One subsystem of Lactobacillus plantarum strain I08 (Tjmoutinho/Lactobacillus), a genome-scale metabolic model of Lactiplantibacillus plantarum: 12 reactions and 17 genes.
The model file names no subsystems; reactions are grouped by the subsystem or pathway that their identifiers have in BiGG, VMH, KEGG or MetaCyc, so a group may be only a fragment of its pathway.

1. Xylitol:NAD+ 2-oxidoreductase (D-xylulose-forming), EC 1.1.1.9
   NAD + Xylitol <=> NADH + H+ + D-Lyxulose  (cytosol)
   Genes: 1590_._340_._peg_._2717

2. D-xylose aldose-ketose-isomerase, EC 5.3.1.5
   Xylose <=> D-Lyxulose  (cytosol)
   Genes: 1590_._340_._peg_._3147

3. ATP:D-ribulose 5-phosphotransferase, EC 2.7.1.16, 2.7.1.47
   ATP + D-Ribulose <=> ADP + H+ + D-Ribulose5-phosphate  (cytosol)
   Genes: 1590_._340_._peg_._140 or 1590_._340_._peg_._321

4. UTP:alpha-D-glucose-1-phosphate uridylyltransferase, EC 2.7.7.9
   UTP + Glucose-1-phosphate <=> PPi + UDP-glucose  (cytosol)
   Genes: 1590_._340_._peg_._981

5. rxn05122, EC 3.2.1.67
   H2O + Digalacturonate <=> 2 D-Galacturonate  (cytosol)
   Genes: 1590_._340_._peg_._185

6. ATP:L-xylulose 1-phosphotransferase, EC 2.7.1.5
   ATP + L-Lyxulose <=> ADP + H+ + L-Xylulose 1-phosphate  (cytosol)
   Genes: 1590_._340_._peg_._175

7. L-xylulose 1-phosphate glycolaldehyde-lyase (glycerone-phosphate-forming), EC 4.1.2.19
   L-Xylulose 1-phosphate <=> Glycerone-phosphate + Glycolaldehyde  (cytosol)
   Genes: 1590_._340_._peg_._134 or 1590_._340_._peg_._2311

8. L-Arabitol:NADP+ 1-oxidoreductase, EC 1.1.1.21
   NADP + L-Lyxitol <=> NADPH + H+ + L-Arabinose  (cytosol)
   Genes: 1590_._340_._peg_._11 or 1590_._340_._peg_._2027 or 1590_._340_._peg_._344

9. L-Arabinose aldose-ketose-isomerase, EC 5.3.1.4
   L-Arabinose <=> L-Ribulose  (cytosol)
   Genes: 1590_._340_._peg_._138 or 1590_._340_._peg_._2548

10. ATP:L-ribulose 5-phosphotransferase, EC 2.7.1.16
   ATP + L-Ribulose <=> ADP + H+ + L-ribulose-5-phosphate  (cytosol)
   Genes: 1590_._340_._peg_._140

11. L-ribulose-5-phosphate 4-epimerase, EC 5.1.3.4
   L-ribulose-5-phosphate <=> D-Xylulose5-phosphate  (cytosol)
   Genes: 1590_._340_._peg_._139

12. L-ribulose-5-phosphate 3-epimerase, EC 5.-.-.-, 5.1.3.1, 5.1.3.22
   L-ribulose-5-phosphate <=> L-Xylulose 5-phosphate  (cytosol)
   Genes: 1590_._340_._peg_._3172 or 1590_._340_._peg_._89

Subsystem: Pentose and glucuronate interconversions